Pathway: Biosynthesis of secondary metabolites - Pseudomonas alkylphenolica (part 3 of 3)
KEGG pathway palk01110
Organism: Pseudomonas alkylphenolica (Prokaryotes > Bacteria > other Gammaproteobacteria > Pseudomonas)
Derived from the reference map by orthology, which does not show that the pathway is active here.

Further reactions
  L-Glutamate 5-semialdehyde <=> L-Glutamyl 5-phosphate. L-Glutamate 5-semialdehyde + Orthophosphate + NADP+ <=> L-Glutamyl 5-phosphate + NADPH + H+ (R03313, EC 1.2.1.41). Catalysed by glutamate-5-semialdehyde dehydrogenase: PSAKL28_06390.
  N-Acetyl-L-glutamate 5-semialdehyde <=> N-Acetyl-L-glutamate 5-phosphate. N-Acetyl-L-glutamate 5-semialdehyde + Orthophosphate + NADP+ <=> N-Acetyl-L-glutamate 5-phosphate + NADPH + H+ (R03443, EC 1.2.1.38). Catalysed by N-acetyl-gamma-glutamyl-phosphate reductase: PSAKL28_04720, PSAKL28_20660.
  L-Ornithine <=> Putrescine. L-Ornithine <=> Putrescine + CO2 (R00670, EC 4.1.1.17). Catalysed by ornithine decarboxylase: PSAKL28_43420.
  S-Adenosylmethioninamine + Putrescine <=> Spermidine. S-Adenosylmethioninamine + Putrescine <=> 5'-Methylthioadenosine + Spermidine (R01920, EC 2.5.1.16). Catalysed by spermidine synthase: PSAKL28_24470.
  L-Ornithine <=> L-Proline. L-Ornithine <=> L-Proline + Ammonia (R00671, EC 4.3.1.12). Catalysed by ornithine cyclodeaminase: PSAKL28_35790.
  sn-Glycerol 3-phosphate <=> Glycerone phosphate. sn-Glycerol 3-phosphate + NAD+ <=> Glycerone phosphate + NADH + H+ (R00842, EC 1.1.1.94). Catalysed by glycerol-3-phosphate dehydrogenase (NAD(P)+): PSAKL28_35890.
  sn-Glycerol 3-phosphate <=> Glycerone phosphate. sn-Glycerol 3-phosphate + NADP+ <=> Glycerone phosphate + NADPH + H+ (R00844, EC 1.1.1.94). Catalysed by glycerol-3-phosphate dehydrogenase (NAD(P)+): PSAKL28_35890.
  sn-Glycerol 3-phosphate <=> Glycerone phosphate. sn-Glycerol 3-phosphate + FAD <=> Glycerone phosphate + FADH2 (R00848, EC 1.1.5.3). Catalysed by glycerol-3-phosphate dehydrogenase: PSAKL28_11320, PSAKL28_39980.
  sn-Glycerol 3-phosphate <=> 1-Acyl-sn-glycerol 3-phosphate. sn-Glycerol 3-phosphate + Acyl-CoA <=> 1-Acyl-sn-glycerol 3-phosphate + CoA (R00851, EC 2.3.1.15). Catalysed by glycerol-3-phosphate O-acyltransferase: PSAKL28_41260.
  sn-Glycerol 3-phosphate <=> 1-Acyl-sn-glycerol 3-phosphate. Acyl phosphate + sn-Glycerol 3-phosphate <=> 1-Acyl-sn-glycerol 3-phosphate + Orthophosphate (R12241, EC 2.3.1.275). Catalysed by acyl phosphate:glycerol-3-phosphate acyltransferase: PSAKL28_04280.
  D-Ribulose 5-phosphate <=> D-Xylulose 5-phosphate (R01529, EC 5.1.3.1). Catalysed by ribulose-phosphate 3-epimerase: PSAKL28_04540, PSAKL28_23180.
  2-Polyprenyl-6-methoxyphenol <=> 2-Polyprenyl-6-methoxy-1,4-benzoquinone. 2-Polyprenyl-6-methoxyphenol + Oxygen <=> 2-Polyprenyl-6-methoxy-1,4-benzoquinone + H2O (R08773, EC 1.14.13.-). Catalysed by 2-octaprenyl-6-methoxyphenol hydroxylase: PSAKL28_50520.
  2-Polyprenyl-6-methoxy-1,4-benzoquinone <=> 2-Polyprenyl-3-methyl-6-methoxy-1,4-benzoquinone. 2-Polyprenyl-6-methoxy-1,4-benzoquinone + S-Adenosyl-L-methionine <=> 2-Polyprenyl-3-methyl-6-methoxy-1,4-benzoquinone + S-Adenosyl-L-homocysteine (R08774). Catalysed by demethylmenaquinone methyltransferase / 2-methoxy-6-polyprenyl-1,4-benzoquinol methylase: PSAKL28_49030.
  2-Polyprenyl-3-methyl-6-methoxy-1,4-benzoquinone <=> 2-Polyprenyl-3-methyl-5-hydroxy-6-methoxy-1,4-benzoquinone. 2-Polyprenyl-3-methyl-6-methoxy-1,4-benzoquinone + Reduced acceptor + Oxygen <=> 2-Polyprenyl-3-methyl-5-hydroxy-6-methoxy-1,4-benzoquinone + Acceptor + H2O (R08775, EC 1.14.13.-). Catalysed by 3-demethoxyubiquinol 3-hydroxylase: PSAKL28_04660.
  D-Fructose 1,6-bisphosphate <=> Glycerone phosphate + D-Glyceraldehyde 3-phosphate (R01068, EC 4.1.2.13). Catalysed by fructose-bisphosphate aldolase, class II: PSAKL28_48530.
  D-Glyceraldehyde 3-phosphate <=> Glycerone phosphate (R01015, EC 5.3.1.1). Catalysed by triosephosphate isomerase (TIM): PSAKL28_07290.
  D-Glyceraldehyde 3-phosphate <=> 3-Phospho-D-glyceroyl phosphate. D-Glyceraldehyde 3-phosphate + Orthophosphate + NAD+ <=> 3-Phospho-D-glyceroyl phosphate + NADH + H+ (R01061, EC 1.2.1.12). Catalysed by glyceraldehyde 3-phosphate dehydrogenase (phosphorylating): PSAKL28_16500, PSAKL28_42380.
  D-Glyceraldehyde 3-phosphate + D-Fructose 6-phosphate <=> D-Erythrose 4-phosphate + D-Xylulose 5-phosphate. D-Fructose 6-phosphate + D-Glyceraldehyde 3-phosphate <=> D-Erythrose 4-phosphate + D-Xylulose 5-phosphate (R01067, EC 2.2.1.1). Catalysed by transketolase: PSAKL28_48580.
  D-Glyceraldehyde 3-phosphate + Sedoheptulose 7-phosphate <=> D-Xylulose 5-phosphate + D-Ribose 5-phosphate. Sedoheptulose 7-phosphate + D-Glyceraldehyde 3-phosphate <=> D-Ribose 5-phosphate + D-Xylulose 5-phosphate (R01641, EC 2.2.1.1). Catalysed by transketolase: PSAKL28_48580.
  D-Ribose 5-phosphate <=> 5-Phospho-alpha-D-ribose 1-diphosphate. ATP + D-Ribose 5-phosphate <=> AMP + 5-Phospho-alpha-D-ribose 1-diphosphate (R01049, EC 2.7.6.1). Catalysed by ribose-phosphate pyrophosphokinase: PSAKL28_25040, PSAKL28_45830.
  D-Ribose 5-phosphate <=> D-Ribulose 5-phosphate (R01056, EC 5.3.1.6). Catalysed by ribose 5-phosphate isomerase A: PSAKL28_02110.
  D-Glyceraldehyde 3-phosphate + Sedoheptulose 7-phosphate <=> D-Erythrose 4-phosphate + D-Fructose 6-phosphate. Sedoheptulose 7-phosphate + D-Glyceraldehyde 3-phosphate <=> D-Erythrose 4-phosphate + D-Fructose 6-phosphate (R08575, EC 2.2.1.2). Catalysed by transaldolase: PSAKL28_16680.
  D-Fructose 6-phosphate <=> D-Fructose 1,6-bisphosphate. D-Fructose 1,6-bisphosphate + H2O <=> D-Fructose 6-phosphate + Orthophosphate (R00762, EC 3.1.3.11). Catalysed by fructose-1,6-bisphosphatase I: PSAKL28_49330.
  2-Oxoadipate <=> Glutaryl-CoA. 2-Oxoadipate + CoA + NAD+ <=> Glutaryl-CoA + CO2 + NADH + H+ (R01933, EC 1.2.1.-). Catalysed by dihydrolipoyl dehydrogenase: PSAKL28_36080, PSAKL28_37990, PSAKL28_52340; 2-oxoglutarate dehydrogenase E2 component (dihydrolipoamide succinyltransferase): PSAKL28_36090.
  Glutaryl-CoA <=> Crotonoyl-CoA. Glutaryl-CoA + Electron-transferring flavoprotein <=> Crotonoyl-CoA + Reduced electron-transferring flavoprotein + CO2 (R02488, EC 1.3.8.6). Catalysed by glutaryl-CoA dehydrogenase: PSAKL28_01400.
  Indole <=> L-Tryptophan. L-Serine + Indole <=> L-Tryptophan + H2O (R00674, EC 4.2.1.20). Catalysed by tryptophan synthase alpha chain: PSAKL28_00670; tryptophan synthase beta chain: PSAKL28_00680.
  Shikimate <=> 3-Dehydroshikimate. Shikimate + PQQ <=> 3-Dehydroshikimate + PQQH2 (R02415, EC 1.1.5.8). Catalysed by quinate dehydrogenase (quinone): PSAKL28_18110.
  L-Arginine <=> L-Citrulline. L-Arginine + H2O <=> L-Citrulline + Ammonia (R00552, EC 3.5.3.6). Catalysed by arginine deiminase: PSAKL28_42480.
  L-Arginine <=> Agmatine. L-Arginine <=> Agmatine + CO2 (R00566, EC 4.1.1.19). Catalysed by arginine decarboxylase: PSAKL28_35530; arginine decarboxylase: PSAKL28_47080.
  Agmatine <=> Putrescine. Agmatine + H2O <=> Putrescine + Urea (R01157, EC 3.5.3.11). Catalysed by agmatinase: PSAKL28_29090, PSAKL28_34900.
  Agmatine <=> N-Carbamoylputrescine. Agmatine + H2O <=> N-Carbamoylputrescine + Ammonia (R01416, EC 3.5.3.12). Catalysed by agmatine deiminase: PSAKL28_02920, PSAKL28_43780, PSAKL28_43810.
  Prephenate <=> 3-(4-Hydroxyphenyl)pyruvate. Prephenate + NAD+ <=> 3-(4-Hydroxyphenyl)pyruvate + CO2 + NADH + H+ (R01728, EC 1.3.1.12). Catalysed by cyclohexadieny/prephenate dehydrogenase / 3-phosphoshikimate 1-carboxyvinyltransferase: PSAKL28_13800.
  Isocitrate <=> Oxalosuccinate. Isocitrate + NADP+ <=> Oxalosuccinate + NADPH + H+ (R01899, EC 1.1.1.42). Catalysed by isocitrate dehydrogenase: PSAKL28_34340, PSAKL28_34350.
  Oxalosuccinate <=> 2-Oxoglutarate. Oxalosuccinate <=> 2-Oxoglutarate + CO2 (R00268, EC 1.1.1.42). Catalysed by isocitrate dehydrogenase: PSAKL28_34340, PSAKL28_34350.
  (S)-Malate <=> Oxaloacetate. (S)-Malate + Quinone <=> Oxaloacetate + Hydroquinone (R00361, EC 1.1.5.4). Catalysed by malate dehydrogenase (quinone): PSAKL28_16190, PSAKL28_45620.
  (S)-Malate <=> Fumarate. (S)-Malate <=> Fumarate + H2O (R01082, EC 4.2.1.2). Catalysed by fumarate hydratase, class I: PSAKL28_09800; fumarate hydratase, class II: PSAKL28_13640, PSAKL28_42960.
  D-Glucose 1-phosphate <=> alpha-D-Glucose 6-phosphate (R00959, EC 5.4.2.2). Catalysed by phosphoglucomutase: PSAKL28_23100; phosphomannomutase / phosphoglucomutase: PSAKL28_51510.
  alpha-D-Glucose 6-phosphate <=> beta-D-Glucose 6-phosphate (R02739, EC 5.1.3.15, 5.3.1.9). Catalysed by glucose-6-phosphate 1-epimerase: PSAKL28_51970; glucose-6-phosphate isomerase: PSAKL28_07440.
  beta-D-Glucose 6-phosphate <=> D-Glucono-1,5-lactone 6-phosphate. beta-D-Glucose 6-phosphate + NADP+ <=> D-Glucono-1,5-lactone 6-phosphate + NADPH + H+ (R02736, EC 1.1.1.363, 1.1.1.49). Catalysed by glucose-6-phosphate 1-dehydrogenase: PSAKL28_29780, PSAKL28_42260, PSAKL28_52170.
  D-Glucono-1,5-lactone 6-phosphate <=> 6-Phospho-D-gluconate. D-Glucono-1,5-lactone 6-phosphate + H2O <=> 6-Phospho-D-gluconate (R02035, EC 3.1.1.31). Catalysed by 6-phosphogluconolactonase: PSAKL28_42250.
  6-Phospho-D-gluconate <=> D-Ribulose 5-phosphate. 6-Phospho-D-gluconate + NADP+ <=> D-Ribulose 5-phosphate + CO2 + NADPH + H+ (R01528, EC 1.1.1.44). Catalysed by 6-phosphogluconate dehydrogenase: PSAKL28_29790.
  6-Phospho-D-gluconate <=> D-Ribulose 5-phosphate. 6-Phospho-D-gluconate + NAD+ <=> D-Ribulose 5-phosphate + CO2 + NADH + H+ (R10221, EC 1.1.1.343). Catalysed by 6-phosphogluconate dehydrogenase: PSAKL28_29790.
  beta-D-Glucose 6-phosphate <=> D-Glucono-1,5-lactone 6-phosphate. beta-D-Glucose 6-phosphate + NAD+ <=> D-Glucono-1,5-lactone 6-phosphate + NADH + H+ (R10907, EC 1.1.1.363). Catalysed by glucose-6-phosphate 1-dehydrogenase: PSAKL28_29780, PSAKL28_42260, PSAKL28_52170.
  alpha-D-Glucose 6-phosphate <=> beta-D-Fructose 6-phosphate (R02740, EC 5.3.1.9). Catalysed by glucose-6-phosphate isomerase: PSAKL28_07440.
  alpha-D-Glucose 6-phosphate <=> D-Fructose 6-phosphate (R13199, EC 5.3.1.9). Catalysed by glucose-6-phosphate isomerase: PSAKL28_07440.
  D-Glucose 1-phosphate <=> D-Glucose 6-phosphate (R08639, EC 5.4.2.2). Catalysed by phosphoglucomutase: PSAKL28_23100; phosphomannomutase / phosphoglucomutase: PSAKL28_51510.
  D-Glucose 6-phosphate <=> D-Glucose. ATP + D-Glucose <=> ADP + D-Glucose 6-phosphate (R00299, EC 2.7.1.2). Catalysed by glucokinase: PSAKL28_42360.
  D-Gluconic acid <=> 6-Phospho-D-gluconate. ATP + D-Gluconic acid <=> ADP + 6-Phospho-D-gluconate (R01737, EC 2.7.1.12). Catalysed by gluconokinase: PSAKL28_23320.
  D-Glucose <=> D-Glucono-1,5-lactone. D-Glucose + Ubiquinone <=> D-Glucono-1,5-lactone + Ubiquinol (R06620, EC 1.1.5.2). Catalysed by quinoprotein glucose dehydrogenase: PSAKL28_11070.
  D-Glucose 6-phosphate <=> D-Fructose 6-phosphate (R00771, EC 5.3.1.9). Catalysed by glucose-6-phosphate isomerase: PSAKL28_07440.
  1D-myo-Inositol 3-phosphate <=> myo-Inositol. 1D-myo-Inositol 3-phosphate + H2O <=> myo-Inositol + Orthophosphate (R01187, EC 3.1.3.25). Catalysed by myo-inositol-1(or 4)-monophosphatase: PSAKL28_43690.
  Starch <=> D-Glucose 1-phosphate. Starch + Orthophosphate <=> Amylose + D-Glucose 1-phosphate (R02111, EC 2.4.1.1). Catalysed by glycogen phosphorylase: PSAKL28_49340; 4-alpha-glucanotransferase: PSAKL28_29840.
  Starch <=> Maltose + Dextrin. Starch <=> Dextrin + Maltose (R02112, EC 3.2.1.1). Catalysed by maltose alpha-D-glucosyltransferase / alpha-amylase: PSAKL28_21000.
  Maltodextrin <=> Maltose. Maltodextrin + H2O <=> Maltose (R11262, EC 3.2.1.1). Catalysed by maltose alpha-D-glucosyltransferase / alpha-amylase: PSAKL28_21000.
  L-Homoserine <=> O-Succinyl-L-homoserine. Succinyl-CoA + L-Homoserine <=> CoA + O-Succinyl-L-homoserine (R01777, EC 2.3.1.46). Catalysed by homoserine O-acetyltransferase/O-succinyltransferase: PSAKL28_49890.
  Succinate <=> Succinyl-CoA. ATP + Succinate + CoA <=> ADP + Orthophosphate + Succinyl-CoA (R00405, EC 6.2.1.5). Catalysed by succinyl-CoA synthetase alpha subunit: PSAKL28_36060; succinyl-CoA synthetase beta subunit: PSAKL28_36070.
  Succinate <=> Fumarate. Quinone + Succinate <=> Hydroquinone + Fumarate (R02164, EC 1.3.5.1). Catalysed by succinate dehydrogenase flavoprotein subunit: PSAKL28_36120; succinate dehydrogenase iron-sulfur subunit: PSAKL28_36110; succinate dehydrogenase cytochrome b subunit: PSAKL28_36140; succinate dehydrogenase membrane anchor subunit: PSAKL28_36130.
  Succinate <=> Succinyl-CoA. Succinyl-CoA + Acetate <=> Acetyl-CoA + Succinate (R10343, EC 2.8.3.18). Catalysed by succinyl-CoA:acetate CoA-transferase: PSAKL28_01350.
  L-Threonine <=> Glycine. L-Threonine <=> Glycine + Acetaldehyde (R00751, EC 4.1.2.48). Catalysed by threonine aldolase: PSAKL28_03510.
  L-Threonine <=> 2-Oxobutanoate. L-Threonine <=> 2-Oxobutanoate + Ammonia (R00996, EC 4.3.1.19). Catalysed by threonine dehydratase: PSAKL28_02120, PSAKL28_23290, PSAKL28_28500, PSAKL28_39060; L-serine/L-threonine ammonia-lyase: PSAKL28_26450.
  Links Echinenone and 3'-Hydroxyechinenone. Echinenone + 2 Reduced ferredoxin + H+ + Oxygen <=> 3'-Hydroxyechinenone + 2 Oxidized ferredoxin + H2O (R07561, EC 1.14.15.24). Catalysed by beta-carotene 3-hydroxylase: PSAKL28_26460.
  Links 3'-Hydroxyechinenone and Adonixanthin. 3'-Hydroxyechinenone + 2 Reduced ferredoxin + H+ + Oxygen <=> Adonixanthin + 2 Oxidized ferredoxin + H2O (R07569, EC 1.14.15.24). Catalysed by beta-carotene 3-hydroxylase: PSAKL28_26460.
  Echinenone <=> 3-Hydroxyechinenone. Echinenone + 2 Reduced ferredoxin + H+ + Oxygen <=> 3-Hydroxyechinenone + 2 Oxidized ferredoxin + H2O (R07562, EC 1.14.15.24). Catalysed by beta-carotene 3-hydroxylase: PSAKL28_26460.
  3-Hydroxyechinenone <=> Adonixanthin. 3-Hydroxyechinenone + 2 Reduced ferredoxin + H+ + Oxygen <=> Adonixanthin + 2 Oxidized ferredoxin + H2O (R07570, EC 1.14.15.24). Catalysed by beta-carotene 3-hydroxylase: PSAKL28_26460.
  Penicillin <=> 6-Aminopenicillanate. Penicillin + H2O <=> Carboxylate + 6-Aminopenicillanate (R02170, EC 3.5.1.11). Catalysed by penicillin G amidase: PSAKL28_01980.
  Fe-coproporphyrin III <=> Coproporphyrin III. Fe-coproporphyrin III + 2 H+ <=> Coproporphyrin III + Fe2+ (R11329, EC 4.99.1.9). Catalysed by protoporphyrin/coproporphyrin ferrochelatase: PSAKL28_45680.
  Aminofructose 6-phosphate <=> Iminoerythrose 4-phosphate. Aminofructose 6-phosphate + D-Ribose 5-phosphate <=> Iminoerythrose 4-phosphate + Sedoheptulose 7-phosphate (R06590, EC 2.2.1.1). Catalysed by transketolase: PSAKL28_48580.
  AMP <=> ADP. ATP + AMP <=> 2 ADP (R00127, EC 2.7.4.3). Catalysed by adenylate kinase: PSAKL28_41380.
  IMP <=> 1-(5'-Phosphoribosyl)-5-formamido-4-imidazolecarboxamide. IMP + H2O <=> 1-(5'-Phosphoribosyl)-5-formamido-4-imidazolecarboxamide (R01127, EC 3.5.4.10). Catalysed by phosphoribosylaminoimidazolecarboxamide formyltransferase / IMP cyclohydrolase: PSAKL28_47220.
  IMP <=> Xanthosine 5'-phosphate. IMP + NAD+ + H2O <=> Xanthosine 5'-phosphate + NADH + H+ (R01130, EC 1.1.1.205). Catalysed by IMP dehydrogenase: PSAKL28_42060.
  Xanthosine 5'-phosphate <=> Xanthine. Xanthosine 5'-phosphate + Diphosphate <=> Xanthine + 5-Phospho-alpha-D-ribose 1-diphosphate (R02142, EC 2.4.2.22, 2.4.2.8). Catalysed by hypoxanthine phosphoribosyltransferase: PSAKL28_45650; xanthine phosphoribosyltransferase: PSAKL28_51290.
  Xanthosine 5'-phosphate <=> Xanthosine. Xanthosine 5'-phosphate + H2O <=> Xanthosine + Orthophosphate (R02719, EC 3.1.3.5). Catalysed by 5'-nucleotidase: PSAKL28_17710; 5'/3'-nucleotidase: PSAKL28_40820.
  Xanthosine <=> Xanthine. Xanthosine + Orthophosphate <=> Xanthine + alpha-D-Ribose 1-phosphate (R02297, EC 2.4.2.1). Catalysed by purine/pyrimidine-nucleoside phosphorylase: PSAKL28_36460.
  L-Asparagine <=> L-Aspartate. L-Asparagine + H2O <=> L-Aspartate + Ammonia (R00485, EC 3.5.1.1, 3.5.1.38). Catalysed by L-asparaginase: PSAKL28_05320, PSAKL28_12400, PSAKL28_52040; glutamin-(asparagin-)ase: PSAKL28_19380.
  Sulfate <=> Adenylyl sulfate. ATP + Sulfate <=> Diphosphate + Adenylyl sulfate (R00529, EC 2.7.7.4). Catalysed by bifunctional enzyme CysN/CysC: PSAKL28_08940; sulfate adenylyltransferase subunit 2: PSAKL28_08930.
  N-Acetylornithine <=> L-Ornithine. N-Acetylornithine + H2O <=> Acetate + L-Ornithine (R00669, EC 3.5.1.16). Catalysed by acetylornithine deacetylase: PSAKL28_26520, PSAKL28_50390.
  Ethanol <=> Acetaldehyde. Ethanol + NADP+ <=> Acetaldehyde + NADPH + H+ (R00746, EC 1.1.1.2). Catalysed by alcohol dehydrogenase (NADP+): PSAKL28_29900.
  Ethanol <=> Acetaldehyde. Ethanol + NAD+ <=> Acetaldehyde + NADH + H+ (R00754, EC 1.1.1.1). Catalysed by S-(hydroxymethyl)glutathione dehydrogenase / alcohol dehydrogenase: PSAKL28_40860; alcohol dehydrogenase: PSAKL28_23300.
  5-Phosphoribosylamine <=> 5-Phospho-alpha-D-ribose 1-diphosphate. 5-Phosphoribosylamine + Diphosphate + L-Glutamate <=> L-Glutamine + 5-Phospho-alpha-D-ribose 1-diphosphate + H2O (R01072, EC 2.4.2.14). Catalysed by amidophosphoribosyltransferase: PSAKL28_15310.
  L-Leucine <=> 4-Methyl-2-oxopentanoate. L-Leucine + H2O + NAD+ <=> 4-Methyl-2-oxopentanoate + Ammonia + NADH + H+ (R01088, EC 1.4.1.9). Catalysed by leucine dehydrogenase: PSAKL28_44930.
  L-Leucine <=> 4-Methyl-2-oxopentanoate. L-Leucine + 2-Oxoglutarate <=> 4-Methyl-2-oxopentanoate + L-Glutamate (R01090, EC 2.6.1.42). Catalysed by branched-chain amino acid aminotransferase: PSAKL28_18060.
  Butanoyl-CoA <=> Crotonoyl-CoA. Butanoyl-CoA + NAD+ <=> Crotonoyl-CoA + NADH + H+ (R01171, EC 1.3.1.44). Catalysed by enoyl-[acyl-carrier protein] reductase / trans-2-enoyl-CoA reductase (NAD+): PSAKL28_45140.
  Butanoyl-CoA <=> Crotonoyl-CoA. Butanoyl-CoA + FAD <=> FADH2 + Crotonoyl-CoA (R01175, EC 1.3.8.1, 1.3.8.7). Catalysed by butyryl-CoA dehydrogenase: PSAKL28_35420; acyl-CoA dehydrogenase: PSAKL28_23930, PSAKL28_34750.
  beta-D-Glucose <=> beta-D-Glucose 6-phosphate. ATP + beta-D-Glucose <=> ADP + beta-D-Glucose 6-phosphate (R01600, EC 2.7.1.2). Catalysed by glucokinase: PSAKL28_42360.
  Apo-[acyl-carrier protein] <=> Acyl-carrier protein. CoA + Apo-[acyl-carrier protein] <=> Adenosine 3',5'-bisphosphate + Acyl-carrier protein (R01625, EC 2.7.8.7). Catalysed by enterobactin synthetase component D / holo-[acyl-carrier protein] synthase: PSAKL28_12530.
  alpha-D-Glucose <=> alpha-D-Glucose 6-phosphate. ATP + alpha-D-Glucose <=> ADP + alpha-D-Glucose 6-phosphate (R01786, EC 2.7.1.2). Catalysed by glucokinase: PSAKL28_42360.
  (S)-3-Hydroxybutanoyl-CoA <=> Acetoacetyl-CoA. (S)-3-Hydroxybutanoyl-CoA + NAD+ <=> Acetoacetyl-CoA + NADH + H+ (R01975, EC 1.1.1.35). Catalysed by 3-hydroxyacyl-CoA dehydrogenase / enoyl-CoA hydratase / 3-hydroxybutyryl-CoA epimerase / enoyl-CoA isomerase: PSAKL28_16360.
  N-Acetylornithine <=> N-Acetyl-L-glutamate 5-semialdehyde. N-Acetylornithine + 2-Oxoglutarate <=> N-Acetyl-L-glutamate 5-semialdehyde + L-Glutamate (R02283, EC 2.6.1.11). Catalysed by acetylornithine/N-succinyldiaminopimelate aminotransferase: PSAKL28_04070.
  Prunasin <=> Mandelonitrile. Prunasin + H2O <=> Mandelonitrile + D-Glucose (R02558, EC 3.2.1.21). Catalysed by beta-glucosidase: PSAKL28_10390.
  Long-chain alcohol <=> Wax ester. Long-chain acyl-CoA + Long-chain alcohol <=> CoA + Wax ester (R13459, EC 2.3.1.75). Catalysed by wax synthase / diacylglycerol O-acyltransferase: PSAKL28_25810.
  Prunasin <=> Amygdalin. Prunasin + D-Glucose <=> Amygdalin + H2O (R02985, EC 3.2.1.21). Catalysed by beta-glucosidase: PSAKL28_10390.
  (S)-3-Hydroxybutanoyl-CoA <=> Crotonoyl-CoA. (S)-3-Hydroxybutanoyl-CoA <=> Crotonoyl-CoA + H2O (R03026, EC 4.2.1.17). Catalysed by enoyl-CoA hydratase: PSAKL28_35410; 3-hydroxyacyl-CoA dehydrogenase / enoyl-CoA hydratase / 3-hydroxybutyryl-CoA epimerase / enoyl-CoA isomerase: PSAKL28_16360.
  (S)-2-Methylbutanoyl-CoA <=> 2-Methylbut-2-enoyl-CoA. (S)-2-Methylbutanoyl-CoA + Acceptor <=> 2-Methylbut-2-enoyl-CoA + Reduced acceptor (R03172, EC 1.3.8.1, 1.3.8.7). Catalysed by butyryl-CoA dehydrogenase: PSAKL28_35420; acyl-CoA dehydrogenase: PSAKL28_23930, PSAKL28_34750.
  Links (S)-2-Methylbutanoyl-CoA and CoA. (S)-2-Methylbutanoyl-CoA + Enzyme N6-(dihydrolipoyl)lysine <=> CoA + [Dihydrolipoyllysine-residue (2-methylpropanoyl)transferase] S-(2-methylbutanoyl)dihydrolipoyllysine (R03174, EC 2.3.1.168). Catalysed by 2-oxoisovalerate dehydrogenase E2 component (dihydrolipoyl transacylase): PSAKL28_37980.
  (S,S)-Butane-2,3-diol <=> (S)-Acetoin. (S,S)-Butane-2,3-diol + NAD+ <=> (S)-Acetoin + NADH + H+ (R03707, EC 1.1.1.76). Catalysed by meso-butanediol dehydrogenase / (S,S)-butanediol dehydrogenase / diacetyl reductase: PSAKL28_25580.
  5-Phosphoribosylamine <=> 5'-Phosphoribosylglycinamide. ATP + 5-Phosphoribosylamine + Glycine <=> ADP + Orthophosphate + 5'-Phosphoribosylglycinamide (R04144, EC 6.3.4.13). Catalysed by phosphoribosylamine---glycine ligase: PSAKL28_47230.
  5'-Phosphoribosylglycinamide <=> 5'-Phosphoribosyl-N-formylglycinamide. 10-Formyltetrahydrofolate + 5'-Phosphoribosylglycinamide <=> Tetrahydrofolate + 5'-Phosphoribosyl-N-formylglycinamide (R04325, EC 2.1.2.2). Catalysed by phosphoribosylglycinamide formyltransferase 1: PSAKL28_12790.
  5'-Phosphoribosyl-N-formylglycinamide <=> 2-(Formamido)-N1-(5'-phosphoribosyl)acetamidine. ATP + 5'-Phosphoribosyl-N-formylglycinamide + L-Glutamine + H2O <=> ADP + Orthophosphate + 2-(Formamido)-N1-(5'-phosphoribosyl)acetamidine + L-Glutamate (R04463, EC 6.3.5.3). Catalysed by phosphoribosylformylglycinamidine synthase: PSAKL28_41950.
  2-(Formamido)-N1-(5'-phosphoribosyl)acetamidine <=> Aminoimidazole ribotide. ATP + 2-(Formamido)-N1-(5'-phosphoribosyl)acetamidine <=> ADP + Orthophosphate + Aminoimidazole ribotide (R04208, EC 6.3.3.1). Catalysed by phosphoribosylformylglycinamidine cyclo-ligase: PSAKL28_12800.
  Aminoimidazole ribotide <=> 5-Carboxyamino-1-(5-phospho-D-ribosyl)imidazole. ATP + Aminoimidazole ribotide + HCO3- <=> ADP + Orthophosphate + 5-Carboxyamino-1-(5-phospho-D-ribosyl)imidazole (R07404, EC 6.3.4.18). Catalysed by 5-(carboxyamino)imidazole ribonucleotide synthase: PSAKL28_52000.
  5-Carboxyamino-1-(5-phospho-D-ribosyl)imidazole <=> 1-(5-Phospho-D-ribosyl)-5-amino-4-imidazolecarboxylate (R07405, EC 5.4.99.18). Catalysed by 5-(carboxyamino)imidazole ribonucleotide mutase: PSAKL28_52010.
  1-(5-Phospho-D-ribosyl)-5-amino-4-imidazolecarboxylate <=> 1-(5'-Phosphoribosyl)-5-amino-4-(N-succinocarboxamide)-imidazole. ATP + 1-(5-Phospho-D-ribosyl)-5-amino-4-imidazolecarboxylate + L-Aspartate <=> ADP + Orthophosphate + 1-(5'-Phosphoribosyl)-5-amino-4-(N-succinocarboxamide)-imidazole (R04591, EC 6.3.2.6). Catalysed by phosphoribosylaminoimidazole-succinocarboxamide synthase: PSAKL28_40100.
  1-(5'-Phosphoribosyl)-5-amino-4-(N-succinocarboxamide)-imidazole <=> 1-(5'-Phosphoribosyl)-5-amino-4-imidazolecarboxamide. 1-(5'-Phosphoribosyl)-5-amino-4-(N-succinocarboxamide)-imidazole <=> Fumarate + 1-(5'-Phosphoribosyl)-5-amino-4-imidazolecarboxamide (R04559, EC 4.3.2.2). Catalysed by adenylosuccinate lyase: PSAKL28_34390.
  1-(5'-Phosphoribosyl)-5-amino-4-imidazolecarboxamide <=> 1-(5'-Phosphoribosyl)-5-formamido-4-imidazolecarboxamide. 10-Formyltetrahydrofolate + 1-(5'-Phosphoribosyl)-5-amino-4-imidazolecarboxamide <=> Tetrahydrofolate + 1-(5'-Phosphoribosyl)-5-formamido-4-imidazolecarboxamide (R04560, EC 2.1.2.3). Catalysed by phosphoribosylaminoimidazolecarboxamide formyltransferase / IMP cyclohydrolase: PSAKL28_47220.
  5'-Phosphoribosylglycinamide <=> 5'-Phosphoribosyl-N-formylglycinamide. Formate + ATP + 5'-Phosphoribosylglycinamide <=> ADP + Orthophosphate + 5'-Phosphoribosyl-N-formylglycinamide (R06974, EC 6.3.1.21). Catalysed by phosphoribosylglycinamide formyltransferase 2: PSAKL28_41870.
  (2S,3S)-3-Hydroxy-2-methylbutanoyl-CoA <=> 2-Methylacetoacetyl-CoA. (2S,3S)-3-Hydroxy-2-methylbutanoyl-CoA + NAD+ <=> 2-Methylacetoacetyl-CoA + NADH + H+ (R04203, EC 1.1.1.35). Catalysed by 3-hydroxyacyl-CoA dehydrogenase / enoyl-CoA hydratase / 3-hydroxybutyryl-CoA epimerase / enoyl-CoA isomerase: PSAKL28_16360.
  (2S,3S)-3-Hydroxy-2-methylbutanoyl-CoA <=> 2-Methylbut-2-enoyl-CoA. (2S,3S)-3-Hydroxy-2-methylbutanoyl-CoA <=> 2-Methylbut-2-enoyl-CoA + H2O (R04204, EC 4.2.1.17). Catalysed by enoyl-CoA hydratase: PSAKL28_35410; 3-hydroxyacyl-CoA dehydrogenase / enoyl-CoA hydratase / 3-hydroxybutyryl-CoA epimerase / enoyl-CoA isomerase: PSAKL28_16360.
  2-Octaprenyl-6-methoxy-1,4-benzoquinone <=> 2-Octaprenyl-3-methyl-6-methoxy-1,4-benzoquinone. 2-Octaprenyl-6-methoxy-1,4-benzoquinone + S-Adenosyl-L-methionine <=> 2-Octaprenyl-3-methyl-6-methoxy-1,4-benzoquinone + S-Adenosyl-L-homocysteine (R04990). Catalysed by demethylmenaquinone methyltransferase / 2-methoxy-6-polyprenyl-1,4-benzoquinol methylase: PSAKL28_49030.
  2-Octaprenyl-3-methyl-5-hydroxy-6-methoxy-1,4-benzoquinone <=> Ubiquinone-8. 2-Octaprenyl-3-methyl-5-hydroxy-6-methoxy-1,4-benzoquinone + S-Adenosyl-L-methionine <=> Ubiquinone-8 + S-Adenosyl-L-homocysteine (R05614, EC 2.1.1.64). Catalysed by 2-polyprenyl-6-hydroxyphenyl methylase / 3-demethylubiquinone-9 3-methyltransferase: PSAKL28_13740.
  meso-2,3-Butanediol <=> (R)-Acetoin. meso-2,3-Butanediol + NAD+ <=> (R)-Acetoin + NADH + H+ (R10505, EC 1.1.1.-). Catalysed by meso-butanediol dehydrogenase / (S,S)-butanediol dehydrogenase / diacetyl reductase: PSAKL28_25580.
  Tabtoxinine-beta-lactam <=> N1-Acetyl-tabtoxinine-beta-lactam. Acetyl-CoA + Tabtoxinine-beta-lactam <=> CoA + N1-Acetyl-tabtoxinine-beta-lactam (R10893, EC 2.3.1.-). Catalysed by acetyltransferase: PSAKL28_47530.
  UDP-glucose <=> D-Glucose 1-phosphate. UTP + D-Glucose 1-phosphate <=> Diphosphate + UDP-glucose (R00289, EC 2.7.7.9). Catalysed by UTP--glucose-1-phosphate uridylyltransferase: PSAKL28_32240.
  (S)-3-Methyl-2-oxopentanoic acid + Enzyme N6-(lipoyl)lysine <=> [Dihydrolipoyllysine-residue (2-methylpropanoyl)transferase] S-(2-methylbutanoyl)dihydrolipoyllysine + CO2 (R04225, EC 1.2.4.4). Catalysed by 2-oxoisovalerate dehydrogenase E1 component subunit alpha: PSAKL28_37960; 2-oxoisovalerate dehydrogenase E1 component subunit beta: PSAKL28_37970.
  Enzyme N6-(dihydrolipoyl)lysine + NAD+ <=> Enzyme N6-(lipoyl)lysine + NADH + H+ (R07618, EC 1.8.1.4). Catalysed by dihydrolipoyl dehydrogenase: PSAKL28_36080, PSAKL28_37990, PSAKL28_52340.

Other genes on the map
  PSAKL28_04350: thiosulfate sulfurtransferase [K02439; EC 2.8.1.1]
  PSAKL28_14900: phosphate acyltransferase [K03621; EC 2.3.1.274]
  PSAKL28_18720: L-ornithine N5-oxygenase PvdA [K10531; EC 1.14.13.195, 1.14.13.196]
  PSAKL28_02910: nitrilase/cyanide hydratase and apolipoprotein N-acyltransferase [K12251; EC 3.5.1.53]
  PSAKL28_43800: N-carbamoylputrescine amidase [K12251; EC 3.5.1.53]
  PSAKL28_21340: lipid carrier protein [K24843]

Modules complete in this genome
  Valine/isoleucine biosynthesis, pyruvate => valine / 2-oxobutanoate => isoleucine (M00019)
  Cysteine biosynthesis, serine => cysteine (M00021)
  Shikimate pathway, phosphoenolpyruvate + erythrose-4P => chorismate (M00022)
  Tryptophan biosynthesis, chorismate => tryptophan (M00023)
  Phenylalanine biosynthesis, chorismate => phenylpyruvate => phenylalanine (M00024)
  Riboflavin biosynthesis, plants and bacteria, GTP => riboflavin/FMN/FAD (M00125)
  Histidine biosynthesis, PRPP => histidine (M00026)
  Tyrosine biosynthesis, chorismate => arogenate => tyrosine (M00040)
  Glyoxylate cycle (M00012)
  Ubiquinone biosynthesis, prokaryotes, chorismate (+ polyprenyl-PP) => ubiquinol (M00117)
  Threonine biosynthesis, aspartate => homoserine => threonine (M00018)
  Heme biosynthesis, plants and bacteria, glutamate => heme (M00121)
  Leucine biosynthesis, 2-oxoisovalerate => 2-oxoisocaproate (M00432)
  Siroheme biosynthesis, glutamyl-tRNA => siroheme (M00846)
  dTDP-L-Rha biosynthesis, Glc-1P => dTDP-L-Rha (M00793)
  Ubiquinone biosynthesis, O2-independent, prokaryotes, chorismate (+ polyprenyl-PP) => ubiquinol (M00989)

Related pathways
  Glycolysis / Gluconeogenesis; Citrate cycle (TCA cycle); Pentose phosphate pathway; Ascorbate and aldarate metabolism; Ubiquinone and other terpenoid-quinone biosynthesis; Arginine biosynthesis; Purine metabolism; Alanine, aspartate and glutamate metabolism; Glycine, serine and threonine metabolism; Monobactam biosynthesis; Cysteine and methionine metabolism; Valine, leucine and isoleucine degradation; Valine, leucine and isoleucine biosynthesis; Lysine biosynthesis; Carbapenem biosynthesis; Histidine metabolism; Tryptophan metabolism; Phenylalanine, tyrosine and tryptophan biosynthesis; Novobiocin biosynthesis; Phosphonate and phosphinate metabolism; Cyanoamino acid metabolism; Starch and sucrose metabolism; Streptomycin biosynthesis; Polyketide sugar unit biosynthesis; Acarbose and validamycin biosynthesis; Glycerophospholipid metabolism; alpha-Linolenic acid metabolism; Glyoxylate and dicarboxylate metabolism; Butanoate metabolism; Riboflavin metabolism; Pantothenate and CoA biosynthesis; Porphyrin metabolism; Terpenoid backbone biosynthesis; Carotenoid biosynthesis; Biosynthesis of various plant secondary metabolites
